Vitamins and Cofactor Biosynthesis in Enterococcus dispar ATCC 51266
Subsystem of EMBL GEMs Enterococcus dispar ATCC 51266, a genome-scale metabolic model of Enterococcus dispar ATCC 51266. It holds 5 reactions and 3 genes.
The model file names no subsystems; reactions are grouped by the subsystem or pathway that their identifiers have in BiGG, VMH, KEGG or MetaCyc, so a group may be only a fragment of its pathway.

- 4-Amino-5-hydroxymethyl-2-methylpyrimidine + CTP -> 4-Amino-2-methyl-5-phosphomethylpyrimidine + CDP + H+ in the cytosol. Hydroxymethylpyrimidine kinase (CTP), encoded by thiD.
- 4-Amino-5-hydroxymethyl-2-methylpyrimidine + UTP -> 4-Amino-2-methyl-5-phosphomethylpyrimidine + H+ + UDP in the cytosol. Hydroxymethylpyrimidine kinase (UTP), encoded by thiD.
- 4-Amino-5-hydroxymethyl-2-methylpyrimidine + GTP -> 4-Amino-2-methyl-5-phosphomethylpyrimidine + GDP + H+ in the cytosol. Hydroxymethylpyrimidine kinase (GTP), encoded by thiD.
- FADH2 + H+ + 5,10-Methylenetetrahydrofolate -> 5-Methyltetrahydrofolate + FAD in the cytosol. 5,10-methylenetetrahydrofolate reductase (FADH2) (EC 1.7.99.5), no gene assigned.
- D-4'-Phosphopantothenate + CTP + L-Cysteine -> N-((R)-4-Phosphopantothenoyl)-L-cysteine + CDP + H+ + Phosphate in the cytosol. Phosphopantothenate-cysteine ligase (EC 6.3.2.5), encoded by coaC or coaB.